Clostridium ljungdahlii DSM 13528 (matthiaskoenig/cy3sbml): Phenylalanine Metabolism
Organism: Clostridium ljungdahlii DSM 13528
4 reactions and 4 genes.

- 2-Oxoglutarate + L-Alanine <=> L-Glutamate + Pyruvate in the cytosol. L-alanine transaminase (EC 2.6.1.2), encoded by CLJU_RS10450.
- 2-Oxoglutarate + L-Aspartate <=> L-Glutamate + Oxaloacetate in the cytosol. Aspartate transaminase (EC 2.6.1.1), encoded by CLJU_RS06550 or CLJU_RS10450 or CLJU_RS14495.
- 2-Oxoglutarate + L-Phenylalanine <=> L-Glutamate + Phenylpyruvate in the cytosol. Phenylalanine transaminase (EC 2.6.1.1, 2.6.1.5, 2.6.1.57), encoded by CLJU_RS06550 or CLJU_RS02275.
- 2-Oxoglutarate + L-Tyrosine <=> 3-(4-Hydroxyphenyl)pyruvate + L-Glutamate in the cytosol. Tyrosine transaminase (EC 2.6.1.1, 2.6.1.5, 2.6.1.57), encoded by CLJU_RS06550 or CLJU_RS02275.